Carotenoid biosynthesis in Salimicrobium jeotgali
Subsystem of KBase model GCF_001685435.2, a genome-scale metabolic model of Salimicrobium jeotgali. It holds 3 reactions and 1 gene.
The model file names no subsystems; reactions are grouped by the subsystem or pathway that their identifiers have in BiGG, VMH, KEGG or MetaCyc, so a group may be only a fragment of its pathway.

1. Geranylgeranyl-diphosphate:geranylgeranyl-diphosphate geranylgeranyltransferase (rxn01489_c0), EC 2.5.1.32, 2.5.1.99
   2 Geranylgeranyl diphosphate → PPi + H+ + Prephytoene diphosphate  (cytosol)
   Genes: AAV35_RS07910

2. prephytoene diphosphate:geranylgeranyl-diphosphate geranylgeranyltransferase (rxn02945_c0), EC 2.5.1.32
   Prephytoene diphosphate → PPi + H+ + 15-cis-Phytoene  (cytosol)
   Genes: AAV35_RS07910

3. prephytoene diphosphate:geranylgeranyl-diphosphate geranylgeranyltransferase (rxn05031_c0), EC 2.5.1.32
   Prephytoene diphosphate → PPi + H+ + Phytoene  (cytosol)
   Genes: AAV35_RS07910